Reactions with no subsystem in Streptomyces clavuligerus (part 5 of 5)
Subsystem of SclavGEMCb (Salb-GEM), a genome-scale metabolic model of Streptomyces clavuligerus. It holds 1009 reactions and 939 genes.

- adp c + trdrd c -> h2o c + trdox c + dadp c in the cytoplasm. Rxn0284, encoded by COBRAProtein380 [SCLAV4088] and COBRAProtein381 [SCLAV4089] and COBRAProtein382 [SCLAV4684].
- trdrd c + gdp c -> h2o c + trdox c + dgdp c in the cytoplasm. Rxn0290, encoded by COBRAProtein380 [SCLAV4088] or COBRAProtein381 [SCLAV4089] or COBRAProtein382 [SCLAV4684].
- atp c + dgmp c <-> adp c + dgdp c in the cytoplasm. Rxn0260, encoded by COBRAProtein411 [SCLAV0708].
- atp c + dgdp c <-> adp c + dgtp c in the cytoplasm. Rxn0291, encoded by COBRAProtein376 [SCLAV1778] or COBRAProtein377 [SCLAV1882] or COBRAProtein378 [SCLAV3080].
- h2o c + dgtp c -> dgsn c + pppi c in the cytoplasm. Rxn0280, encoded by COBRAProtein422 [SCLAV1674].
- h2o c + dgtp c -> h c + ppi c + dgmp c in the cytoplasm. Rxn0653, encoded by COBRAProtein794 [SCLAV2219].
- h2o c + dgmp c -> pi c + dgsn c in the cytoplasm. Rxn0648, encoded by COBRAProtein776 [SCLAV3178].
- trdrd c + metsox S L c -> h2o c + trdox c + met L c in the cytoplasm. Rxn0621, encoded by COBRAProtein737 [SCLAV3848].
- trdrd c + metsox R L c -> h2o c + trdox c + met L c in the cytoplasm. Rxn0622, encoded by COBRAProtein738 [SCLAV4869].
- tyr L c + dxyl5p c + C15815 c -> 4mpetz c in the cytoplasm. Rxn1018, encoded by COBRAProtein990 [SCLAV1325].
- atp c + trp L c + trnatrp c -> ppi c + amp c + trptrna c in the cytoplasm. Rxn0732, encoded by COBRAProtein845 [SCLAV2358] or COBRAProtein846 [SCLAV3758].
- h2o c + o2 c + trp L c -> nh4 c + h2o2 c + indpyr c in the cytoplasm. Rxn0916, encoded by COBRAProtein881 [SCLAVp1117] or COBRAProtein880 [SCLAV0688].
- 3ig3p c -> g3p c + indole c in the cytoplasm. Rxn0731, encoded by COBRAProtein361 [SCLAV1243] or COBRAProtein362 [SCLAV1244] or COBRAProtein363 [SCLAVp1298].
- ser L c + indole c -> h2o c + trp L c in the cytoplasm. Rxn0730, encoded by COBRAProtein361 [SCLAV1243] or COBRAProtein362 [SCLAV1244] or COBRAProtein363 [SCLAVp1298].
- h2o c + ctp c -> h c + pi c + cdp c in the cytoplasm. Rxn0652, encoded by COBRAProtein777 [SCLAV0704] or COBRAProtein778 [SCLAV0847] or COBRAProtein779 [SCLAV1190] or COBRAProtein780 [SCLAV2227] or COBRAProtein781 [SCLAV2876] or COBRAProtein782 [SCLAV3112] or COBRAProtein783 [SCLAV3298] or COBRAProtein784 [SCLAV3721] or COBRAProtein785 [SCLAV3966] or COBRAProtein786 [SCLAV4048] or COBRAProtein787 [SCLAV4052] or COBRAProtein788 [SCLAV4076] or COBRAProtein789 [SCLAV4515] or COBRAProtein790 [SCLAV4649] or COBRAProtein791 [SCLAV4681] or COBRAProtein792 [SCLAV4693] or COBRAProtein793 [SCLAV4922].
- h2o c + ctp c -> h c + ppi c + cmp c in the cytoplasm. Rxn0658, encoded by COBRAProtein794 [SCLAV2219].
- 1.87 atp c + 0.782 gtp c + 0.671 utp c + 1.068 ctp c -> 1.268 adp c + 3.124 ppi c + 1.268 pi c + RNA c in the cytoplasm. Rxn0951, encoded by COBRAProtein938 [SCLAV3664] and COBRAProtein936 [SCLAV3629] and COBRAProtein935 [SCLAV0707] and COBRAProtein937 [SCLAV3630].
- h2o c + utp c -> h c + ppi c + ump c in the cytoplasm. Rxn0662, encoded by COBRAProtein794 [SCLAV2219].
- prpncoa c <-> 3hpcoa c in the cytoplasm. Rxn0116, encoded by COBRAProtein64 [SCLAV0164] or COBRAProtein65 [SCLAV1053] or COBRAProtein66 [SCLAV1217] or COBRAProtein67 [SCLAV3409] or COBRAProtein68 [SCLAV3450] or COBRAProtein69 [SCLAV3838] or COBRAProtein70 [SCLAV4002] or COBRAProtein71 [SCLAV4367] or COBRAProtein72 [SCLAV4816] or COBRAProtein74 [SCLAVp0935] or COBRAProtein75 [SCLAVp0937] or COBRAProtein102 [SCLAV5221] or COBRAProtein101 [SCLAV4844].
- h2o c + penicillin c -> penicilloic acid c in the cytoplasm. Rxn0972, encoded by COBRAProtein952 [SCLAV2436] or COBRAProtein953 [SCLAV2874] or COBRAProtein954 [SCLAVp0883].
- h2o c + penicillin c -> aminopenicillanate c + carboxylate c in the cytoplasm. Rxn0977, encoded by COBRAProtein958 [SCLAV2321].
- isopenicillin c -> penicillin c in the cytoplasm. Rxn0973, encoded by COBRAProtein955 [SCLAV4210].
- h2o c + hisp c -> pi c + histd c in the cytoplasm. Rxn0583, encoded by COBRAProtein346 [SCLAV1260].
- h2o c + sl26da c -> succ c + 26dap LL c in the cytoplasm. Rxn0183, encoded by COBRAProtein308 [SCLAV3997].
- 26dap LL c <-> 26dap M c in the cytoplasm. Rxn0184, encoded by COBRAProtein309 [SCLAV4673].
- atp c + val L c + trnaval c -> ppi c + amp c + valtrna c in the cytoplasm. Rxn0754, encoded by COBRAProtein861 [SCLAV1782].
- atp c + h2o c + asp L c + gln L c -> h c + ppi c + glu L c + amp c + asn L c in the cytoplasm. Rxn0173, encoded by COBRAProtein295 [SCLAV5649].
- h2o c + asn L c -> nh4 c + asp L c in the cytoplasm. Rxn0447, encoded by COBRAProtein600 [SCLAV2932].
- atp c + asp L c -> adp c + 4pasp c in the cytoplasm. Rxn0174, encoded by COBRAProtein296 [SCLAV2614].
- asp L c + o2 c -> h c + h2o2 c + iasp c in the cytoplasm. Rxn0320, encoded by COBRAProtein469 [SCLAV2394].
- asp L c + q8 c -> h c + iasp c + q8h2 c in the cytoplasm. Rxn0449, encoded by COBRAProtein469 [SCLAV2394].
- mqn8 c + asp L c -> h c + mql8 c + iasp c in the cytoplasm. Rxn0450, encoded by COBRAProtein469 [SCLAV2394].
- atp c + asp L c + trnaasp c -> ppi c + amp c + asptrna c in the cytoplasm. Rxn0451, encoded by COBRAProtein601 [SCLAV3013] or COBRAProtein602 [SCLAV3084].
- h2o c + asp L c + o2 c -> nh4 c + oaa c + h2o2 c in the cytoplasm. Rxn0827, encoded by COBRAProtein881 [SCLAVp1117] or COBRAProtein880 [SCLAV0688].
- atp c + asn L c + trnaasn c -> ppi c + amp c + asntrna c in the cytoplasm. Rxn0448, encoded by COBRAProtein601 [SCLAV3013] or COBRAProtein602 [SCLAV3084].
- atp c + leu L c + trnaleu c -> ppi c + amp c + leutrna c in the cytoplasm. Rxn0600, encoded by COBRAProtein718 [SCLAV1744].
- h2o c + dttp c -> h c + ppi c + dtmp c in the cytoplasm. Rxn0661, encoded by COBRAProtein794 [SCLAV2219].
- h2o c + dctp c -> h c + ppi c + dcmp c in the cytoplasm. Rxn0657, encoded by COBRAProtein794 [SCLAV2219].
- atp c + dcmp c <-> adp c + dcdp c in the cytoplasm. Rxn0245, encoded by COBRAProtein374 [SCLAV0973] or COBRAProtein375 [SCLAV4512].
- h2o c + dcmp c -> pi c + dcyt c in the cytoplasm. Rxn0643, encoded by COBRAProtein776 [SCLAV3178].
- cdpdodec11eg c + pg181 c -> cmp c + clpn181 c in the cytoplasm. Rxn0943, no gene assigned.
- atp c + ile L c + trnaile c -> ppi c + amp c + iletrna c in the cytoplasm. Rxn0588, encoded by COBRAProtein710 [SCLAV1285].
- h2o c + ile L c + o2 c -> nh4 c + 3mop c + h2o2 c in the cytoplasm. Rxn0927, encoded by COBRAProtein881 [SCLAVp1117] or COBRAProtein880 [SCLAV0688].
- h2o c + pser L c -> pi c + ser L c in the cytoplasm. Rxn0192, encoded by COBRAProtein327 [SCLAV1020] or COBRAProtein328 [SCLAV2348] or COBRAProtein329 [SCLAV2550].
- ser L c -> nh4 c + pyr c in the cytoplasm. Rxn0060, encoded by COBRAProtein123 [SCLAV4398].
- atp c + ser L c + trnaser c -> ppi c + amp c + sertrna c in the cytoplasm. Rxn0713, encoded by COBRAProtein824 [SCLAV2841].
- atp c + ser L c + trnasecys c -> ppi c + amp c + sertrna sec c in the cytoplasm. Rxn0714, encoded by COBRAProtein824 [SCLAV2841].
- atp c + glyc R c -> h c + adp c + 2pg c in the cytoplasm. Rxn0561, encoded by COBRAProtein8 [SCLAV1360] or COBRAProtein9 [SCLAV5053].
- mqn8 c + ibcoa c -> mql8 c + 2mp2coa c in the cytoplasm. Rxn0047, encoded by COBRAProtein62 [SCLAV0917] or COBRAProtein63 [SCLAV1938] or COBRAProtein96 [SCLAV1946] or COBRAProtein97 [SCLAVp0938].
- ala D c + pydx5p c -> pyr c + pyam5p c in the cytoplasm. Rxn0423, encoded by COBRAProtein111 [SCLAV0295] or COBRAProtein116 [SCLAV3757] or COBRAProtein117 [SCLAV4262] or COBRAProtein118 [SCLAV4399] or COBRAProtein119 [SCLAVp1072].
- h2o c + o2 c + pyam5p c -> nh4 c + h2o2 c + pydx5p c in the cytoplasm. Rxn0707, encoded by COBRAProtein805 [SCLAV3412] or COBRAProtein806 [SCLAV3455] or COBRAProtein804 [SCLAV1471].
- ala L c + pydx5p c -> pyr c + pyam5p c in the cytoplasm. Rxn0424, encoded by COBRAProtein111 [SCLAV0295] or COBRAProtein116 [SCLAV3757] or COBRAProtein117 [SCLAV4262] or COBRAProtein118 [SCLAV4399] or COBRAProtein119 [SCLAVp1072].
- atp c + ala L c + trnaala c -> ppi c + amp c + alatrna c in the cytoplasm. Rxn0425, encoded by COBRAProtein553 [SCLAV0731].
- atp c + h2o c + gln L c + fgam c -> 2 h c + adp c + glu L c + pi c + fpram c in the cytoplasm. Rxn0896, encoded by COBRAProtein403 [SCLAV3098] or COBRAProtein404 [SCLAV3099] or COBRAProtein405 [SCLAV3100].
- h2o c + methf c -> h c + 5fothf c in the cytoplasm. Rxn0787, encoded by COBRAProtein115 [SCLAV4401] and COBRAProtein120 [SCLAV0609] and COBRAProtein121 [SCLAV1398] and COBRAProtein122 [SCLAV3827].
- orn L c + 2oxoadp c -> glu5sa c + 2aadp c in the cytoplasm. Rxn0837, encoded by COBRAProtein43 [SCLAV0222] or COBRAProtein44 [SCLAV3756].
- h2o c + gln L c + prpp c -> ppi c + glu L c + pram c in the cytoplasm. Rxn0250, encoded by COBRAProtein399 [SCLAV3105].
- atp c + arg L c + trnaarg c -> ppi c + amp c + argtrna c in the cytoplasm. Rxn0446, encoded by COBRAProtein598 [SCLAV3517] or COBRAProtein599 [SCLAV4248].
- h2o c + arg L c -> orn L c + urea c in the cytoplasm. Rxn0764, encoded by COBRAProtein548 [SCLAV0183] or COBRAProtein549 [SCLAV1935].
- atp c + skm c -> h c + adp c + skm5p c in the cytoplasm. Rxn0213, encoded by COBRAProtein350 [SCLAV0726].
- udpg c <-> udpgal c in the cytoplasm. Rxn0012, encoded by COBRAProtein21 [SCLAV2255] or COBRAProtein22 [SCLAV2352] or COBRAProtein23 [SCLAV2683] or COBRAProtein20 [SCLAV1093] or COBRAProtein24 [SCLAV4282] or COBRAProtein25 [SCLAV5226] or COBRAProtein26 [SCLAV5657] or COBRAProtein27 [SCLAVp1278].
- h2o c + udpgal c -> 2 h c + gal1p c + ump c in the cytoplasm. Rxn0744, encoded by COBRAProtein776 [SCLAV3178].
- h2o c + udpg c -> 2 h c + g1p c + ump c in the cytoplasm. Rxn0745, encoded by COBRAProtein776 [SCLAV3178].
- icit c -> succ c + glx c in the cytoplasm. Rxn0135, encoded by COBRAProtein232 [SCLAVp0927].
- cit c -> oaa c + ac c in the cytoplasm. Rxn0103, encoded by COBRAProtein189 [SCLAV1239] or COBRAProtein190 [SCLAV5058].
- atp c + glcn c -> h c + adp c + 6pgc c in the cytoplasm. Rxn0015, encoded by COBRAProtein30 [SCLAV0909].
- h2o c + salc6p c -> 4hba c + g6p B c in the cytoplasm. Rxn0016, encoded by COBRAProtein31 [SCLAV0249] or COBRAProtein32 [SCLAV1830].
- h2o c + lcts c -> gal c + glc D c in the cytoplasm. Rxn0019, encoded by COBRAProtein35 [SCLAV1211].
- atp c + glc D c -> h c + adp c + g6p c in the cytoplasm. Rxn0077, encoded by COBRAProtein150 [SCLAV0289] or COBRAProtein151 [SCLAV1340] or COBRAProtein152 [SCLAV5022].
- atp c + glc D c -> h c + adp c + g6p B c in the cytoplasm. Rxn0078, encoded by COBRAProtein150 [SCLAV0289] or COBRAProtein151 [SCLAV1340] or COBRAProtein152 [SCLAV5022].
- h2o c + cellb c -> 2 glc D c in the cytoplasm. Rxn0020, encoded by COBRAProtein36 [SCLAV4874].
- hmgcoa c -> accoa c + acac c in the cytoplasm. Rxn0042, encoded by COBRAProtein99 [SCLAV1945].
- h2o c + 4fumacac c -> h c + acac c + fum c in the cytoplasm. Rxn0069, encoded by COBRAProtein138 [SCLAV3578] or COBRAProtein139 [SCLAVp0355].
- atp c + drib c -> h c + adp c + 2dr5p c in the cytoplasm. Rxn0129, encoded by COBRAProtein11 [SCLAV1237] or COBRAProtein10 [SCLAV1173].
- 2dr5p c -> acald c + g3p c in the cytoplasm. Rxn0130, encoded by COBRAProtein225 [SCLAV3819].
- 4h2oxg c -> pyr c + glx c in the cytoplasm. Rxn0137, encoded by COBRAProtein226 [SCLAV1532].
- h2o c + suchms c -> h c + succ c + nh4 c + 2obut c in the cytoplasm. Rxn0197, encoded by COBRAProtein315 [SCLAV3851].
- atp c -> ppi c + camp c in the cytoplasm. Rxn0258, encoded by COBRAProtein410 [SCLAV3837] or COBRAProtein409 [SCLAV2951].
- gtp c -> ppi c + 35cgmp c in the cytoplasm. Rxn0259, encoded by COBRAProtein410 [SCLAV3837] or COBRAProtein409 [SCLAV2951].
- atp c + gdp c -> h c + amp c + ppgpp c in the cytoplasm. Rxn0281, encoded by COBRAProtein423 [SCLAV0744] or COBRAProtein425 [SCLAVp0184] or COBRAProtein424 [SCLAV4674].
- h2o c + ppgpp c -> ppi c + gdp c in the cytoplasm. Rxn0282, encoded by COBRAProtein423 [SCLAV0744] or COBRAProtein425 [SCLAVp0184] or COBRAProtein424 [SCLAV4674].
- atp c + gdp c <-> adp c + gtp c in the cytoplasm. Rxn0289, encoded by COBRAProtein376 [SCLAV1778] or COBRAProtein377 [SCLAV1882] or COBRAProtein378 [SCLAV3080].
- 3 h2o c + gtp c -> 2 h c + ppi c + 25dhpp c + for c in the cytoplasm. Rxn0329, encoded by COBRAProtein476 [SCLAV0678].
- h2o c + gtp c -> h c + for c + ahdt c in the cytoplasm. Rxn0342, encoded by COBRAProtein488 [SCLAV2412].
- 3 h2o c + ahdt c -> 2 h c + 3 pi c + dhnpt c in the cytoplasm. Rxn0343, encoded by COBRAProtein489 [SCLAV1277].
- dhnpt c -> 2ahhmp c + gcald c in the cytoplasm. Rxn0344, encoded by COBRAProtein490 [SCLAV2407] or COBRAProtein491 [SCLAV3999].
- atp c + 2ahhmp c -> h c + amp c + 2ahhmd c in the cytoplasm. Rxn0345, encoded by COBRAProtein492 [SCLAV2410].
- h2o c + ahdt c -> h c + ppi c + dhpmp c in the cytoplasm. Rxn0481, no gene assigned.
- h2o c + dhpmp c -> pi c + dhnpt c in the cytoplasm. Rxn0789, no gene assigned.
- atp c + h2o c -> h c + adp c + pi c in the cytoplasm. Rxn0351, no gene assigned.
- 14glucan c -> malthx c in the cytoplasm. Rxn0375, encoded by COBRAProtein527 [SCLAV1446].
- malt c + malthx c -> glc D c + malthp c in the cytoplasm. Rxn0438, encoded by COBRAProtein563 [SCLAV1820].
- h2o c + malthp c -> glc D c + malthx c in the cytoplasm. Rxn0629, encoded by COBRAProtein743 [SCLAV1444].
- h2o c + malthx c -> glc D c + maltpt c in the cytoplasm. Rxn0628, encoded by COBRAProtein743 [SCLAV1444].
- malt c + maltpt c -> glc D c + malthx c in the cytoplasm. Rxn0437, encoded by COBRAProtein563 [SCLAV1820].
- h2o c + maltpt c -> glc D c + maltttr c in the cytoplasm. Rxn0627, encoded by COBRAProtein743 [SCLAV1444].
- malt c + maltttr c -> glc D c + maltpt c in the cytoplasm. Rxn0436, encoded by COBRAProtein563 [SCLAV1820].
- h2o c + maltttr c -> glc D c + malttr c in the cytoplasm. Rxn0626, encoded by COBRAProtein743 [SCLAV1444].
- malt c + malttr c -> glc D c + maltttr c in the cytoplasm. Rxn0435, encoded by COBRAProtein563 [SCLAV1820].
- h2o c + malttr c -> malt c + glc D c in the cytoplasm. Rxn0625, encoded by COBRAProtein743 [SCLAV1444] or COBRAProtein34 [SCLAVp1558].
- h2o c + malt c -> 2 glc D c in the cytoplasm. Rxn0017, encoded by COBRAProtein33 [SCLAV1450] or COBRAProtein34 [SCLAVp1558].
- h2o c + arbt6p c -> g6p c + hqn c in the cytoplasm. Rxn0376, encoded by COBRAProtein31 [SCLAV0249] or COBRAProtein32 [SCLAV1830].
- atp c + amp c <-> 2 adp c in the cytoplasm. Rxn0393, encoded by COBRAProtein538 [SCLAV3658].
- gtp c + amp c <-> adp c + gdp c in the cytoplasm. Rxn0394, encoded by COBRAProtein538 [SCLAV3658].
- h2o c + acgam6p c -> ac c + gam6p c in the cytoplasm. Rxn0401, encoded by COBRAProtein542 [SCLAV3258].
- h2o c + anhgm4p c -> LalaDgluMdapDala c + anhgm c in the cytoplasm. Rxn0404, encoded by COBRAProtein543 [SCLAVp0771].
- h2o c + LalaDgluMdapDala c -> ala D c + LalaDgluMdap c in the cytoplasm. Rxn0374, encoded by COBRAProtein526 [SCLAV5077].
- h2o c + anhgm c -> acgam c + anhm c in the cytoplasm. Rxn0407, encoded by COBRAProtein545 [SCLAV2058] or COBRAProtein546 [SCLAV3774] or COBRAProtein547 [SCLAV4097] or COBRAProtein544 [SCLAV1917].
- h2o c + anhgm4p c -> ala D c + anhgm3p c in the cytoplasm. Rxn0405, encoded by COBRAProtein526 [SCLAV5077].
- h2o c + anhgm3p c -> LalaDgluMdap c + anhgm c in the cytoplasm. Rxn0402, encoded by COBRAProtein543 [SCLAVp0771].
- h2o c + anhgm3p c -> anhm3p c + acgam c in the cytoplasm. Rxn0403, encoded by COBRAProtein545 [SCLAV2058] or COBRAProtein546 [SCLAV3774] or COBRAProtein547 [SCLAV4097] or COBRAProtein544 [SCLAV1917].
- h2o c + anhm3p c -> LalaDgluMdap c + anhm c in the cytoplasm. Rxn0432, encoded by COBRAProtein543 [SCLAVp0771].
- h2o c + anhgm4p c -> acgam c + anhm4p c in the cytoplasm. Rxn0406, encoded by COBRAProtein545 [SCLAV2058] or COBRAProtein546 [SCLAV3774] or COBRAProtein547 [SCLAV4097] or COBRAProtein544 [SCLAV1917].
- h2o c + anhm4p c -> LalaDgluMdapDala c + anhm c in the cytoplasm. Rxn0433, encoded by COBRAProtein543 [SCLAVp0771].
- h2o c + anhm4p c -> ala D c + anhm3p c in the cytoplasm. Rxn0434, encoded by COBRAProtein526 [SCLAV5077].
- h2o c + agm c -> urea c + ptrc c in the cytoplasm. Rxn0408, encoded by COBRAProtein548 [SCLAV0183] or COBRAProtein549 [SCLAV1935].
- ptrc c + ametam c -> h c + spmd c + 5mta c in the cytoplasm. Rxn0718, encoded by COBRAProtein826 [SCLAV2652].
- h2o c + progly c -> gly c + pro L c in the cytoplasm. Rxn0443, encoded by COBRAProtein578 [SCLAV1397] or COBRAProtein577 [SCLAV1207] or COBRAProtein579 [SCLAV1809] or COBRAProtein580 [SCLAV1814].
- atp c + pro L c + trnapro c -> ppi c + amp c + protrna c in the cytoplasm. Rxn0704, encoded by COBRAProtein817 [SCLAV4595].
- atp c + 2ddglcn c -> h c + adp c + 2ddg6p c in the cytoplasm. Rxn0475, encoded by COBRAProtein643 [SCLAV3904].
- 2ddg6p c -> pyr c + g3p c in the cytoplasm. Rxn0131, encoded by COBRAProtein226 [SCLAV1532].
- atp c + dxyl c -> h c + adp c + dxyl5p c in the cytoplasm. Rxn0484, encoded by COBRAProtein646 [SCLAV1667] or COBRAProtein647 [SCLAV1806].
- glcr c -> h2o c + 5dh4dglc c in the cytoplasm. Rxn0556, encoded by COBRAProtein670 [SCLAVp1147].
- h2o c + g3pc c -> h c + glyc3p c + chol c in the cytoplasm. Rxn0563, encoded by COBRAProtein675 [SCLAV0298] or COBRAProtein676 [SCLAV0656] or COBRAProtein677 [SCLAV0790] or COBRAProtein678 [SCLAV1169] or COBRAProtein679 [SCLAV2827] or COBRAProtein680 [SCLAV4572].
- h2o c + g3pe c -> h c + glyc3p c + etha c in the cytoplasm. Rxn0564, encoded by COBRAProtein675 [SCLAV0298] or COBRAProtein676 [SCLAV0656] or COBRAProtein677 [SCLAV0790] or COBRAProtein678 [SCLAV1169] or COBRAProtein679 [SCLAV2827] or COBRAProtein680 [SCLAV4572].
- h2o c + g3ps c -> h c + glyc3p c + ser L c in the cytoplasm. Rxn0565, encoded by COBRAProtein675 [SCLAV0298] or COBRAProtein676 [SCLAV0656] or COBRAProtein677 [SCLAV0790] or COBRAProtein678 [SCLAV1169] or COBRAProtein679 [SCLAV2827] or COBRAProtein680 [SCLAV4572].
- h2o c + g3pg c -> h c + glyc3p c + glyc c in the cytoplasm. Rxn0566, encoded by COBRAProtein675 [SCLAV0298] or COBRAProtein676 [SCLAV0656] or COBRAProtein677 [SCLAV0790] or COBRAProtein678 [SCLAV1169] or COBRAProtein679 [SCLAV2827] or COBRAProtein680 [SCLAV4572].
- h2o c + g3pi c -> h c + glyc3p c + inost c in the cytoplasm. Rxn0567, encoded by COBRAProtein675 [SCLAV0298] or COBRAProtein676 [SCLAV0656] or COBRAProtein677 [SCLAV0790] or COBRAProtein678 [SCLAV1169] or COBRAProtein679 [SCLAV2827] or COBRAProtein680 [SCLAV4572].
- h2o c + gdptp c -> h c + pi c + ppgpp c in the cytoplasm. Rxn0569, encoded by COBRAProtein682 [SCLAV2369].
- atp c + 4ahmmp c -> h c + adp c + 4ampm c in the cytoplasm. Rxn0586, encoded by COBRAProtein375 [SCLAV4512].
- h2o c + man6pglyc c -> glyc R c + man6p c in the cytoplasm. Rxn0604, encoded by COBRAProtein719 [SCLAV0250].
- man6p c <-> man1p c in the cytoplasm. Rxn0009, encoded by COBRAProtein15 [SCLAV0620] or COBRAProtein16 [SCLAV2112] or COBRAProtein17 [SCLAV3824].
- murein5p5p c -> ala D c + murein5px4p c in the cytoplasm. Rxn0609, encoded by COBRAProtein730 [SCLAV2887] or COBRAProtein727 [SCLAV1301] or COBRAProtein728 [SCLAV2006] or COBRAProtein730 [SCLAV2887] or COBRAProtein731 [SCLAV3942] or COBRAProtein732 [SCLAV4180] or COBRAProtein729 [SCLAV2574] or COBRAProtein733 [SCLAV5499].
- h2o c + murein5px4p c -> ala D c + murein4px4p c in the cytoplasm. Rxn0611, encoded by COBRAProtein734 [SCLAV2072] or COBRAProtein735 [SCLAV3000] or COBRAProtein736 [SCLAV3765].
- h2o c + murein4px4p c -> murein4p4p c in the cytoplasm. Rxn0616, encoded by COBRAProtein734 [SCLAV2072] or COBRAProtein735 [SCLAV3000] or COBRAProtein736 [SCLAV3765].
- h2o c + murein5px4p c -> murein5p4p c in the cytoplasm. Rxn0618, encoded by COBRAProtein734 [SCLAV2072] or COBRAProtein735 [SCLAV3000] or COBRAProtein736 [SCLAV3765].
- h2o c + murein5p4p c -> ala D c + murein4p4p c in the cytoplasm. Rxn0614, encoded by COBRAProtein734 [SCLAV2072] or COBRAProtein735 [SCLAV3000] or COBRAProtein736 [SCLAV3765].
- murein5p5p5p c -> 2 ala D c + murein5px4px4p c in the cytoplasm. Rxn0610, encoded by COBRAProtein730 [SCLAV2887] or COBRAProtein727 [SCLAV1301] or COBRAProtein728 [SCLAV2006] or COBRAProtein730 [SCLAV2887] or COBRAProtein731 [SCLAV3942] or COBRAProtein732 [SCLAV4180] or COBRAProtein729 [SCLAV2574] or COBRAProtein733 [SCLAV5499].
- h2o c + murein5px4px4p c -> ala D c + murein4px4px4p c in the cytoplasm. Rxn0612, encoded by COBRAProtein734 [SCLAV2072] or COBRAProtein735 [SCLAV3000] or COBRAProtein736 [SCLAV3765].
- h2o c + murein4px4px4p c -> murein4px4p4p c in the cytoplasm. Rxn0619, encoded by COBRAProtein734 [SCLAV2072] or COBRAProtein735 [SCLAV3000] or COBRAProtein736 [SCLAV3765].
- h2o c + murein5p5p c -> ala D c + murein5p4p c in the cytoplasm. Rxn0613, encoded by COBRAProtein734 [SCLAV2072] or COBRAProtein735 [SCLAV3000] or COBRAProtein736 [SCLAV3765].
- h2o c + murein5p3p c -> ala D c + murein4p3p c in the cytoplasm. Rxn0615, encoded by COBRAProtein734 [SCLAV2072] or COBRAProtein735 [SCLAV3000] or COBRAProtein736 [SCLAV3765].
- h2o c + murein3px4p c -> murein4p3p c in the cytoplasm. Rxn0617, encoded by COBRAProtein734 [SCLAV2072] or COBRAProtein735 [SCLAV3000] or COBRAProtein736 [SCLAV3765].
- h2o c + amp c -> pi c + adn c in the cytoplasm. Rxn0647, encoded by COBRAProtein776 [SCLAV3178].
- h2o c + gtp c -> h c + pi c + gdp c in the cytoplasm. Rxn0651, encoded by COBRAProtein777 [SCLAV0704] or COBRAProtein778 [SCLAV0847] or COBRAProtein779 [SCLAV1190] or COBRAProtein780 [SCLAV2227] or COBRAProtein781 [SCLAV2876] or COBRAProtein782 [SCLAV3112] or COBRAProtein783 [SCLAV3298] or COBRAProtein784 [SCLAV3721] or COBRAProtein785 [SCLAV3966] or COBRAProtein786 [SCLAV4048] or COBRAProtein787 [SCLAV4052] or COBRAProtein788 [SCLAV4076] or COBRAProtein789 [SCLAV4515] or COBRAProtein790 [SCLAV4649] or COBRAProtein791 [SCLAV4681] or COBRAProtein792 [SCLAV4693] or COBRAProtein793 [SCLAV4922].
- h2o c + ditp c -> h c + ppi c + dimp c in the cytoplasm. Rxn0654, encoded by COBRAProtein794 [SCLAV2219].
- h2o c + dimp c -> pi c + din c in the cytoplasm. Rxn0641, encoded by COBRAProtein776 [SCLAV3178].
- h2o c + xtp c -> h c + ppi c + xmp c in the cytoplasm. Rxn0655, encoded by COBRAProtein794 [SCLAV2219].
- h2o c + gtp c -> h c + ppi c + gmp c in the cytoplasm. Rxn0656, encoded by COBRAProtein794 [SCLAV2219].
- atp c + h2o c -> h c + ppi c + amp c in the cytoplasm. Rxn0660, encoded by COBRAProtein794 [SCLAV2219].
- h2o c + gtp c -> gsn c + pppi c in the cytoplasm. Rxn0664, encoded by COBRAProtein422 [SCLAV1674].
- o2 c + pdx5p c -> h2o2 c + pydx5p c in the cytoplasm. Rxn0676, encoded by COBRAProtein805 [SCLAV3412] or COBRAProtein806 [SCLAV3455] or COBRAProtein804 [SCLAV1471].
- atp c + tag6p D c -> h c + adp c + tagdp D c in the cytoplasm. Rxn0677, encoded by COBRAProtein155 [SCLAV0508] or COBRAProtein156 [SCLAV1333] or COBRAProtein157 [SCLAV4332].
- h2o c + 2pglyc c -> pi c + glyclt c in the cytoplasm. Rxn0679, encoded by COBRAProtein808 [SCLAVp0965].
- atp c + phe L c + trnaphe c -> ppi c + amp c + phetrna c in the cytoplasm. Rxn0694, encoded by COBRAProtein809 [SCLAV0819] and COBRAProtein810 [SCLAV0820].
- atp c + h2o c + gtp c + so4 c -> ppi c + pi c + aps c + gdp c in the cytoplasm. Rxn0710, encoded by COBRAProtein145 [SCLAV4894] and COBRAProtein146 [SCLAV4895].
- athr L c -> gly c + acald c in the cytoplasm. Rxn0725, encoded by COBRAProtein111 [SCLAV0295] or COBRAProtein116 [SCLAV3757] or COBRAProtein117 [SCLAV4262] or COBRAProtein118 [SCLAV4399] or COBRAProtein119 [SCLAVp1072].
- atp c + tyr L c + trnatyr c -> ppi c + amp c + tyrtrna c in the cytoplasm. Rxn0733, encoded by COBRAProtein847 [SCLAV1031].
- h2o c + udpacgal c -> 2 h c + ump c + acgal1p c in the cytoplasm. Rxn0735, encoded by COBRAProtein776 [SCLAV3178].
- h2o c + um4p c -> ala D c + ugmd c in the cytoplasm. Rxn0748, encoded by COBRAProtein526 [SCLAV5077].
- 14glun c -> h2o c + glycogen c in the cytoplasm. Rxn0756, encoded by COBRAProtein666 [SCLAV4347].
- glycogen c -> bglycogen c in the cytoplasm. Rxn0552, encoded by COBRAProtein666 [SCLAV4347].
- o2 c + hexccoa c -> h2o2 c + hxc2coa c in the cytoplasm. Rxn0778, encoded by COBRAProtein864 [SCLAV1892].
- h2o c + hxc2coa c <-> 3hxccoa c in the cytoplasm. Rxn0785, encoded by COBRAProtein64 [SCLAV0164] or COBRAProtein65 [SCLAV1053] or COBRAProtein66 [SCLAV1217] or COBRAProtein67 [SCLAV3409] or COBRAProtein68 [SCLAV3450] or COBRAProtein69 [SCLAV3838] or COBRAProtein70 [SCLAV4002] or COBRAProtein71 [SCLAV4367] or COBRAProtein72 [SCLAV4816] or COBRAProtein74 [SCLAVp0935] or COBRAProtein75 [SCLAVp0937] or COBRAProtein102 [SCLAV5221] or COBRAProtein101 [SCLAV4844].
- 2 h2o c + ind3acnl c -> nh4 c + ind3ac c in the cytoplasm. Rxn0802, encoded by COBRAProtein649 [SCLAV0265] or COBRAProtein650 [SCLAV0579] or COBRAProtein651 [SCLAV0757] or COBRAProtein652 [SCLAV4915] or COBRAProtein653 [SCLAV4916] or COBRAProtein654 [SCLAV5719].
- 2 h2o c + acybut c -> glu L c + nh4 c in the cytoplasm. Rxn0810, encoded by COBRAProtein649 [SCLAV0265] or COBRAProtein650 [SCLAV0579] or COBRAProtein651 [SCLAV0757] or COBRAProtein652 [SCLAV4915] or COBRAProtein653 [SCLAV4916] or COBRAProtein654 [SCLAV5719].
- 2 h2o c + aprop c -> nh4 c + ala L c in the cytoplasm. Rxn0811, encoded by COBRAProtein649 [SCLAV0265] or COBRAProtein650 [SCLAV0579] or COBRAProtein651 [SCLAV0757] or COBRAProtein652 [SCLAV4915] or COBRAProtein653 [SCLAV4916] or COBRAProtein654 [SCLAV5719].
- atp c + 4mhetz c -> h c + adp c + 4mpetz c in the cytoplasm. Rxn0819, encoded by COBRAProtein841 [SCLAV1319].
- h2o c + id3aca c -> nh4 c + ind3ac c in the cytoplasm. Rxn0821, encoded by COBRAProtein878 [SCLAV4472] or COBRAProtein879 [SCLAVp0954].
- h2o c + pheacm c -> nh4 c + pheac c in the cytoplasm. Rxn0822, encoded by COBRAProtein878 [SCLAV4472] or COBRAProtein879 [SCLAVp0954].
- h2o c + galman c -> gal c in the cytoplasm. Rxn0829, encoded by COBRAProtein883 [SCLAV0288] or COBRAProtein884 [SCLAV5167] or COBRAProtein885 [SCLAV5243].
- h2o c + galogs c -> gal c in the cytoplasm. Rxn0830, encoded by COBRAProtein883 [SCLAV0288] or COBRAProtein884 [SCLAV5167] or COBRAProtein885 [SCLAV5243].
- h2o c + acmd c -> nh4 c + ac c in the cytoplasm. Rxn0831, encoded by COBRAProtein886 [SCLAV1977] or COBRAProtein887 [SCLAV4423] or COBRAProtein888 [SCLAV4424] or COBRAProtein889 [SCLAV4426] or COBRAProtein878 [SCLAV4472] or COBRAProtein879 [SCLAVp0954].
- phe L c -> nh4 c + cinnm c in the cytoplasm. Rxn0835, encoded by COBRAProtein125 [SCLAV3840] or COBRAProtein126 [SCLAV5425] or COBRAProtein127 [SCLAV5457] or COBRAProtein128 [SCLAVp1337].
- udpacgal c -> h c + udp c + chitin c in the cytoplasm. Rxn0840, encoded by COBRAProtein907 [SCLAV2441].
- h2o c + chitin c -> acgam c in the cytoplasm. Rxn0839, encoded by COBRAProtein905 [SCLAV1974] or COBRAProtein906 [SCLAVp0630].
- h2o c + melib c -> gal c + glc D c in the cytoplasm. Rxn0843, encoded by COBRAProtein883 [SCLAV0288] or COBRAProtein884 [SCLAV5167] or COBRAProtein885 [SCLAV5243].
- 14glun c -> glycogen c in the cytoplasm. Rxn0844, encoded by COBRAProtein666 [SCLAV4347].
- h2o c + cell c -> glc D c in the cytoplasm. Rxn0846, encoded by COBRAProtein36 [SCLAV4874].
- h2o c + chitob c -> 2 acgam c in the cytoplasm. Rxn0847, encoded by COBRAProtein545 [SCLAV2058] or COBRAProtein546 [SCLAV3774] or COBRAProtein547 [SCLAV4097] or COBRAProtein544 [SCLAV1917].
- h2o c + raffin c -> gal c + sucr c in the cytoplasm. Rxn0850, encoded by COBRAProtein883 [SCLAV0288] or COBRAProtein884 [SCLAV5167] or COBRAProtein885 [SCLAV5243].
- h2o c + sucr c -> fru c + glc D c in the cytoplasm. Rxn0018, encoded by COBRAProtein33 [SCLAV1450] or COBRAProtein34 [SCLAVp1558].
- h2o c + 5c2pcoa c -> 3hydadcoa c in the cytoplasm. Rxn0860, encoded by COBRAProtein498 [SCLAV0586] or COBRAProtein499 [SCLAV0587] or COBRAProtein500 [SCLAV1028] or COBRAProtein502 [SCLAV1225] or COBRAProtein512 [SCLAV5413] or COBRAProtein520 [SCLAVp1138] or COBRAProtein497 [SCLAV0552] or COBRAProtein501 [SCLAV1047] or COBRAProtein503 [SCLAV1280] or COBRAProtein504 [SCLAV1404] or COBRAProtein505 [SCLAV1437] or COBRAProtein507 [SCLAV1865] or COBRAProtein508 [SCLAV1875] or COBRAProtein509 [SCLAV2295] or COBRAProtein511 [SCLAV5309] or COBRAProtein513 [SCLAV5458] or COBRAProtein514 [SCLAV5600] or COBRAProtein517 [SCLAVp0681] or COBRAProtein518 [SCLAVp1002] or COBRAProtein519 [SCLAVp1083] or COBRAProtein521 [SCLAVp1236] or COBRAProtein522 [SCLAVp1484] or COBRAProtein523 [SCLAVp1580] or COBRAProtein515 [SCLAVp0511] or COBRAProtein496 [SCLAV0454] or COBRAProtein506 [SCLAV1626] or COBRAProtein510 [SCLAV5117] or COBRAProtein516 [SCLAVp0514].
- 2 h2o c + o2 c + urate c -> co2 c + h2o2 c + alltn c in the cytoplasm. Rxn0879, encoded by COBRAProtein913 [SCLAV4993].
- h2o c + 1acp1c c -> nh4 c + 2obut c in the cytoplasm. Rxn0882, encoded by COBRAProtein914 [SCLAV1095] or COBRAProtein915 [SCLAV4107].
- h2o c + o2 c + N1sprm c -> h2o2 c + aproa c + N1aspmd c in the cytoplasm. Rxn0886, encoded by COBRAProtein917 [SCLAV4852] or COBRAProtein918 [SCLAVp0330].
- r1p c <-> r5p c in the cytoplasm. Rxn0890, encoded by COBRAProtein15 [SCLAV0620] or COBRAProtein16 [SCLAV2112] or COBRAProtein17 [SCLAV3824].
- ru5p D c <-> r5p c in the cytoplasm. Rxn0125, encoded by COBRAProtein217 [SCLAV1799] or COBRAProtein218 [SCLAVp0787].
- h2o c + 56dura c -> h c + cala c in the cytoplasm. Rxn0894, encoded by COBRAProtein920 [SCLAV5041].
- h2o c + 56dthm c -> 3uib c in the cytoplasm. Rxn0895, encoded by COBRAProtein920 [SCLAV5041].
- h2o c + Lfmkynr c -> h c + for c + kynr L c in the cytoplasm. Rxn0909, encoded by COBRAProtein290 [SCLAV0320] or COBRAProtein291 [SCLAV2654] or COBRAProtein292 [SCLAV2735] or COBRAProtein293 [SCLAV3875] or COBRAProtein294 [SCLAVp1070].
- h2o c + kynr L c -> h c + ala L c + anth c in the cytoplasm. Rxn0912, encoded by COBRAProtein924 [SCLAV2644].
- o2 c + 34dhpha c -> 2 h c + 5cm2hms c in the cytoplasm. Rxn0910, encoded by COBRAProtein136 [SCLAV0929] or COBRAProtein137 [SCLAVp1215].
- h2o c + hkyn c -> h c + ala L c + 3hanthrn c in the cytoplasm. Rxn0913, encoded by COBRAProtein924 [SCLAV2644].
- h2o c + o2 c + phe L c -> nh4 c + phpyr c + h2o2 c in the cytoplasm. Rxn0914, encoded by COBRAProtein881 [SCLAVp1117].
- h2o c + o2 c + tyr L c -> nh4 c + 34hpp c + h2o2 c in the cytoplasm. Rxn0917, encoded by COBRAProtein881 [SCLAVp1117] or COBRAProtein880 [SCLAV0688].
- h2o c + o2 c + eta c -> nh4 c + acald c + h2o2 c in the cytoplasm. Rxn0919, encoded by COBRAProtein917 [SCLAV4852] or COBRAProtein918 [SCLAVp0330].
- h2o c + o2 c + bzamine c -> nh4 c + h2o2 c + bzal c in the cytoplasm. Rxn0920, encoded by COBRAProtein917 [SCLAV4852] or COBRAProtein918 [SCLAVp0330].
- h2o c + o2 c + 2phetham c -> nh4 c + pacald c + h2o2 c in the cytoplasm. Rxn0921, encoded by COBRAProtein917 [SCLAV4852] or COBRAProtein918 [SCLAVp0330].
- h2o c + o2 c + dopmn c -> nh4 c + h2o2 c + dpheacd c in the cytoplasm. Rxn0922, encoded by COBRAProtein917 [SCLAV4852] or COBRAProtein918 [SCLAVp0330].
- h2o c + o2 c + srtn c -> nh4 c + h2o2 c + hindoald c in the cytoplasm. Rxn0923, encoded by COBRAProtein917 [SCLAV4852] or COBRAProtein918 [SCLAVp0330].
- o2 c + vanloh c -> h2o2 c + vanln c in the cytoplasm. Rxn0925, encoded by COBRAProtein475 [SCLAV0993].
- 3 h2o c + gtp c -> 2 h c + ppi c + for c + 25drapp c in the cytoplasm. Rxn0929, no gene assigned.
- h2o c + pminost c -> mi1p D c in the cytoplasm. Rxn1024, encoded by COBRAProtein994 [SCLAV3179] or COBRAProtein996 [SCLAVp0048] or COBRAProtein993 [SCLAV0202] or COBRAProtein995 [SCLAV5289].
- thr L c -> gly c + acald c in the cytoplasm. Rxn0053, encoded by COBRAProtein111 [SCLAV0295].
- his L c -> nh4 c + urcan c in the cytoplasm. Rxn0062, encoded by COBRAProtein125 [SCLAV3840] or COBRAProtein126 [SCLAV5425] or COBRAProtein127 [SCLAV5457] or COBRAProtein128 [SCLAVp1337].
- h2o c + urcan c -> odhimp c in the cytoplasm. Rxn0063, encoded by COBRAProtein129 [SCLAV2182].
- h2o c + odhimp c -> forglu c in the cytoplasm. Rxn0065, encoded by COBRAProtein131 [SCLAV2176].
- atp c + ppa c -> adp c + ppap c in the cytoplasm. Rxn0112, encoded by COBRAProtein203 [SCLAV4330].
- ru5p D c <-> xu5p D c in the cytoplasm. Rxn0124, encoded by COBRAProtein215 [SCLAV0699] or COBRAProtein216 [SCLAVp0975].
- thr L c -> nh4 c + 2obut c in the cytoplasm. Rxn0163, encoded by COBRAProtein281 [SCLAV3856] or COBRAProtein282 [SCLAVp0803] or COBRAProtein283 [SCLAVp1069].
- h2o c + phom c -> pi c + thr L c in the cytoplasm. Rxn0178, encoded by COBRAProtein301 [SCLAV3250] or COBRAProtein302 [SCLAV4251] or COBRAProtein303 [SCLAV4480].
- atp c + thr L c + trnathr c -> ppi c + amp c + thrtrna c in the cytoplasm. Rxn0726, encoded by COBRAProtein839 [SCLAV0764].
- h2o c + prbatp c -> h c + ppi c + prbamp c in the cytoplasm. Rxn0202, encoded by COBRAProtein342 [SCLAV0676].
- h2o c + prbamp c -> prfp c in the cytoplasm. Rxn0203, encoded by COBRAProtein343 [SCLAV1251].
- atp c + idp c <-> adp c + itp c in the cytoplasm. Rxn0263, encoded by COBRAProtein376 [SCLAV1778] or COBRAProtein377 [SCLAV1882] or COBRAProtein378 [SCLAV3080].
- amp c + itp c <-> adp c + idp c in the cytoplasm. Rxn0395, encoded by COBRAProtein538 [SCLAV3658].
- h2o c + itp c -> h c + pi c + idp c in the cytoplasm. Rxn0650, encoded by COBRAProtein777 [SCLAV0704] or COBRAProtein778 [SCLAV0847] or COBRAProtein779 [SCLAV1190] or COBRAProtein780 [SCLAV2227] or COBRAProtein781 [SCLAV2876] or COBRAProtein782 [SCLAV3112] or COBRAProtein783 [SCLAV3298] or COBRAProtein784 [SCLAV3721] or COBRAProtein785 [SCLAV3966] or COBRAProtein786 [SCLAV4048] or COBRAProtein787 [SCLAV4052] or COBRAProtein788 [SCLAV4076] or COBRAProtein789 [SCLAV4515] or COBRAProtein790 [SCLAV4649] or COBRAProtein791 [SCLAV4681] or COBRAProtein792 [SCLAV4693] or COBRAProtein793 [SCLAV4922].
- h2o c + itp c -> h c + ppi c + imp c in the cytoplasm. Rxn0663, encoded by COBRAProtein794 [SCLAV2219].
- ru5p D c -> h c + for c + db4p c in the cytoplasm. Rxn0333, encoded by COBRAProtein476 [SCLAV0678].
- atp c + pnto R c -> h c + adp c + 4ppan c in the cytoplasm. Rxn0338, encoded by COBRAProtein482 [SCLAV2392] or COBRAProtein483 [SCLAV3672].
- atp c + prpp c -> ppi c + prbatp c in the cytoplasm. Rxn0452, encoded by COBRAProtein603 [SCLAV0675].
- atp c + his L c + trnahis c -> ppi c + amp c + histrna c in the cytoplasm. Rxn0584, encoded by COBRAProtein699 [SCLAV0738] or COBRAProtein700 [SCLAV2287].
- h2o c + pgp181 c -> pi c + pg181 c in the cytoplasm. Rxn0687, no gene assigned.
- h2o c + o2 c + sarcs c -> gly c + h2o2 c + fald c in the cytoplasm. Rxn0711, encoded by COBRAProtein821 [SCLAV1843] or COBRAProtein820 [SCLAV0442].
- h2o c + udpglcur c -> 2 h c + ump c + glcur1p c in the cytoplasm. Rxn0746, encoded by COBRAProtein776 [SCLAV3178].
- atp c + xylu D c -> h c + adp c + xu5p D c in the cytoplasm. Rxn0755, encoded by COBRAProtein646 [SCLAV1667] or COBRAProtein647 [SCLAV1806].
- xylu D c <-> xylu D c in the cytoplasm. Rxn1298, no gene assigned.